Pentose phosphate pathway in an organism or community that the file does not name
Subsystem of NT5001 (franciscozorrilla/melanie_screen_GEMs), a genome-scale metabolic model of an organism or community that the file does not name. It holds 13 reactions and 14 genes.
The model file names no subsystems; reactions are grouped by the subsystem or pathway that their identifiers have in BiGG, VMH, KEGG or MetaCyc, so a group may be only a fragment of its pathway.

1. 2-dehydro-3-deoxy-phosphogluconate aldolase, EC 4.1.2.55
   2-Dehydro-3-deoxy-D-gluconate 6-phosphate → Glyceraldehyde 3-phosphate + Pyruvate  (cytosol)
   Genes: NZ_AP025240_1_3186

2. Transaldolase, EC 2.2.1.2
   Glyceraldehyde 3-phosphate + Sedoheptulose 7-phosphate ⇌ D-Erythrose 4-phosphate + D-Fructose 6-phosphate  (cytosol)
   Genes: NZ_AP025240_1_3411

3. Sedoheptulose 1,7-bisphosphate D-glyceraldehyde-3-phosphate-lyase, EC 4.1.2.13
   Sedoheptulose 1,7-bisphosphate ⇌ Dihydroxyacetone phosphate + D-Erythrose 4-phosphate  (cytosol)

4. Transketolase, EC 2.2.1.1
   D-Erythrose 4-phosphate + D-Xylulose 5-phosphate ⇌ D-Fructose 6-phosphate + Glyceraldehyde 3-phosphate  (cytosol)
   Genes: NZ_AP025240_1_2293 or (NZ_AP025240_1_419 and NZ_AP025240_1_420)

5. Transketolase, EC 2.2.1.1
   Alpha-D-Ribose 5-phosphate + D-Xylulose 5-phosphate ⇌ Glyceraldehyde 3-phosphate + Sedoheptulose 7-phosphate  (cytosol)
   Genes: NZ_AP025240_1_2293 or (NZ_AP025240_1_419 and NZ_AP025240_1_420)

6. Phosphofructokinase (s7p), EC 2.7.1.11
   ATP + Sedoheptulose 7-phosphate → ADP + H+ + Sedoheptulose 1,7-bisphosphate  (cytosol)
   Genes: NZ_AP025240_1_1138 or NZ_AP025240_1_1921

7. Glucose 6-phosphate dehydrogenase, EC 1.1.1.49
   D-Glucose 6-phosphate + Nicotinamide adenine dinucleotide phosphate ⇌ 6-phospho-D-glucono-1,5-lactone + H+ + Nicotinamide adenine dinucleotide phosphate - reduced  (cytosol)
   Genes: NZ_AP025240_1_2797

8. 6-phosphogluconolactonase, EC 3.1.1.31
   6-phospho-D-glucono-1,5-lactone + H2O → 6-Phospho-D-gluconate + H+  (cytosol)
   Genes: NZ_AP025240_1_1727 or NZ_AP025240_1_2798

9. Phosphogluconate dehydrogenase, EC 1.1.1.44
   6-Phospho-D-gluconate + Nicotinamide adenine dinucleotide phosphate → CO2 + Nicotinamide adenine dinucleotide phosphate - reduced + D-Ribulose 5-phosphate  (cytosol)
   Genes: NZ_AP025240_1_2796

10. Ribulose 5-phosphate 3-epimerase, EC 5.1.3.1
   D-Ribulose 5-phosphate ⇌ D-Xylulose 5-phosphate  (cytosol)
   Genes: NZ_AP025240_1_27

11. Ribose-5-phosphate isomerase, EC 5.3.1.6
   Alpha-D-Ribose 5-phosphate ⇌ D-Ribulose 5-phosphate  (cytosol)
   Genes: NZ_AP025240_1_2292

12. Glucose 6 phosphate isomerase, EC 5.3.1.9
   D-Glucose 6-phosphate ⇌ Beta D glucose 6 phosphate  (cytosol)
   Genes: NZ_AP025240_1_4064

13. Beta-D-Glucose-6-phosphate NADP+ 1-oxoreductase, EC 1.1.1.49
   Nicotinamide adenine dinucleotide phosphate + Beta D glucose 6 phosphate → 6-phospho-D-glucono-1,5-lactone + H+ + Nicotinamide adenine dinucleotide phosphate - reduced  (cytosol)
   Genes: NZ_AP025240_1_2797

Genes: NZ_AP025240_1_3186, NZ_AP025240_1_2797, NZ_AP025240_1_4064, NZ_AP025240_1_2796, NZ_AP025240_1_1138, NZ_AP025240_1_1921, NZ_AP025240_1_1727, NZ_AP025240_1_2798, NZ_AP025240_1_27, NZ_AP025240_1_2292, NZ_AP025240_1_3411, NZ_AP025240_1_2293, NZ_AP025240_1_419, NZ_AP025240_1_420